One subsystem of Path2Models BMID000000142476, a genome-scale metabolic model of Myxococcus stipitatus (strain DSM 14675 / JCM 12634 / Mx s8): 22 reactions and 26 genes.
The model assigns no subsystems; reactions are grouped by the KEGG pathway of their KEGG reaction, so a group may be only a fragment of its pathway. Arrows are two-way because the pipeline did not curate directions.

- D-fructofuranose 1,6-bisphosphate(4-) <-> D-glyceraldehyde 3-phosphate + glycerone phosphate in the intracellular. D-fructose-1,6-bisphosphate D-glyceraldehyde-3-phosphate-lyase (glycerone-phosphate-forming) (EC 4.1.2.13), encoded by MYSTI_00036. KEGG R01068, R01070.
- D-glyceraldehyde 3-phosphate + acetaldehyde <-> 2-deoxy-D-ribofuranose 5-phosphate(2-) in the intracellular. 2-deoxy-D-ribose-5-phosphate acetaldehyde-lyase (D-glyceraldehyde-3-phosphate-forming) (EC 4.1.2.4), encoded by MYSTI_06310. KEGG R01066.
- H(+) + 2-deoxy-D-ribofuranose 5-phosphate(2-) + ADP <-> ATP + Deoxyribose in the intracellular. R02750 (EC 2.7.1.15), encoded by MYSTI_03696. KEGG R02750.
- sedoheptulose 7-phosphate(2-) + D-glyceraldehyde 3-phosphate <-> D-xylulose 5-phosphate(2-) + D-ribose 5-phosphate in the intracellular. Sedoheptulose-7-phosphate:D-glyceraldehyde-3-phosphate glycolaldehyde transferase (EC 2.2.1.1), encoded by MYSTI_01369 or MYSTI_01370 or MYSTI_06833 or MYSTI_08015. KEGG R01641.
- H(+) + AMP + 5-phosphoribosyl diphosphate <-> ATP + D-ribose 5-phosphate in the intracellular. ATP:D-ribose-5-phosphate diphosphotransferase (EC 2.7.6.1), encoded by MYSTI_05561 or MYSTI_07749. KEGG R01049.
- H(+) + ADP + D-ribose 5-phosphate <-> ATP + beta-D-ribose in the intracellular. ATP:D-ribose 5-phosphotransferase (EC 2.7.1.15), encoded by MYSTI_03696. KEGG R01051.
- D-ribulose 5-phosphate(2-) <-> D-ribose 5-phosphate in the intracellular. D-ribose-5-phosphate aldose-ketose-isomerase (EC 5.3.1.20, 5.3.1.6), encoded by MYSTI_05225 or MYSTI_06062. KEGG R01056.
- alpha-D-ribose 1-phosphate(2-) <-> D-ribose 5-phosphate in the intracellular. D-Ribose 1,5-phosphomutase (EC 5.4.2.2, 5.4.2.7), encoded by MYSTI_05377 or MYSTI_07120. KEGG R01057.
- D-xylulose 5-phosphate(2-) <-> D-ribulose 5-phosphate(2-) in the intracellular. D-Ribulose-5-phosphate 3-epimerase (EC 5.1.3.1), encoded by MYSTI_06917. KEGG R01529.
- CO(2) + D-ribulose 5-phosphate(2-) + NADPH <-> 6-phosphonatooxy-D-gluconate + NADP(+) in the intracellular. 6-phospho-D-gluconate:NADP+ 2-oxidoreductase (decarboxylating) (EC 1.1.1.-, 1.1.1.44), encoded by MYSTI_00999. KEGG R01528.
- H2O + 6-O-phosphono-D-glucono-1,5-lactone <-> H(+) + 6-phosphonatooxy-D-gluconate in the intracellular. 6-Phospho-D-glucono-1,5-lactone lactonohydrolase (EC 3.1.1.31), encoded by MYSTI_01000. KEGG R02035.
- H(+) + 6-phosphonatooxy-D-gluconate + ADP <-> ATP + D-gluconate in the intracellular. ATP:D-Gluconate 6-phosphotransferase (EC 2.7.1.12), encoded by MYSTI_00621. KEGG R01737.
- H(+) + D-gluconate + FAD <-> H(+) + FADH2 + 2-dehydro-D-gluconate in the intracellular. D-Gluconate:(acceptor) 2-oxidoreductase (EC 1.1.99.3), encoded by MYSTI_01347. KEGG R01741.
- H(+) + 2-dehydro-D-gluconate + NADPH <-> D-gluconate + NADP(+) in the intracellular. D-gluconate:NADP+ 2-oxidoreductase (EC 1.1.1.215), encoded by MYSTI_01347. KEGG R01739.
- H(+) + 6-O-phosphono-D-glucono-1,5-lactone + NADPH <-> NADP(+) + beta-D-glucose 6-phosphate(2-) in the intracellular. D-glucose-6-phosphate:NADP+ 1-oxidoreductase (EC 1.1.1.49), encoded by MYSTI_01001. KEGG R00835, R02736.
- alpha-D-glucose 6-phosphate(2-) <-> beta-D-glucose 6-phosphate(2-) in the intracellular. alpha-D-Glucose 6-phosphate ketol-isomerase (EC 5.1.3.15, 5.3.1.9), encoded by MYSTI_07499. KEGG R02739.
- D-xylulose 5-phosphate(2-) + D-erythrose 4-phosphate(2-) <-> D-glyceraldehyde 3-phosphate + beta-D-fructofuranose 6-phosphate(2-) in the intracellular. D-Fructose 6-phosphate:D-glyceraldehyde-3-phosphate glycolaldehyde transferase (EC 2.2.1.1), encoded by MYSTI_01369 or MYSTI_01370 or MYSTI_06833 or MYSTI_08015. KEGG R01067, R01830.
- D-erythrose 4-phosphate(2-) + beta-D-fructofuranose 6-phosphate(2-) <-> sedoheptulose 7-phosphate(2-) + D-glyceraldehyde 3-phosphate in the intracellular. sedoheptulose-7-phosphate:D-glyceraldehyde-3-phosphate glyceronetransferase (EC 2.2.1.2), encoded by MYSTI_06540 or MYSTI_06832. KEGG R01827, R08575.
- H(+) + D-fructofuranose 1,6-bisphosphate(4-) + ADP <-> ATP + beta-D-fructofuranose 6-phosphate(2-) in the intracellular. ATP:D-fructose-6-phosphate 1-phosphotransferase (EC 2.7.1.11), encoded by MYSTI_02761 or MYSTI_03908 or MYSTI_07001 or MYSTI_04940. KEGG R00756, R04779.
- H2O + D-fructofuranose 1,6-bisphosphate(4-) <-> beta-D-fructofuranose 6-phosphate(2-) + phosphate in the intracellular. D-Fructose-1,6-bisphosphate 1-phosphohydrolase (EC 3.1.3.11), encoded by MYSTI_04940 or MYSTI_02761 or MYSTI_03908 or MYSTI_07001. KEGG R00762, R04780.
- beta-D-fructofuranose 6-phosphate(2-) <-> alpha-D-glucose 6-phosphate(2-) in the intracellular. alpha-D-Glucose 6-phosphate ketol-isomerase (EC 5.3.1.9), encoded by MYSTI_07499. KEGG R02740.
- H(+) + AMP + D-fructofuranose 1,6-bisphosphate(4-) <-> ADP + beta-D-fructofuranose 6-phosphate(2-) in the intracellular. ADP:D-fructose-6-phosphate 1-phosphotransferase (EC 2.7.1.146), encoded by MYSTI_02761 or MYSTI_03908 or MYSTI_04940 or MYSTI_07001. KEGG R05805, R09084.

Subsystem: Pentose phosphate pathway